Pathway: Metabolic pathways - Spirosoma taeanense (part 6 of 8)
KEGG pathway stae01100
Organism: Spirosoma taeanense (Prokaryotes > Bacteria > Bacteroidota > Spirosoma)
Projected from a reference pathway through KEGG orthologs, so not all of it need apply to this organism.
Only part of this genome's gene assignments is listed here.

## Further reactions
  D-Ribose 5-phosphate <=> 5-Phospho-alpha-D-ribose 1-diphosphate. ATP + D-Ribose 5-phosphate <=> AMP + 5-Phospho-alpha-D-ribose 1-diphosphate (R01049, EC 2.7.6.1). Catalysed by ribose-phosphate pyrophosphokinase: HNV11_14950.
  Plastoquinol + Oxidized plastocyanin => Plastoquinone + Reduced plastocyanin. Plastoquinol + 2 Oxidized plastocyanin + 2 H+ <=> Plastoquinone + 2 Reduced plastocyanin + 4 H+ (R03817, EC 7.1.1.6). Catalysed by cytochrome b6-f complex iron-sulfur subunit: HNV11_13930.
  2-Oxoadipate <=> Glutaryl-CoA. 2-Oxoadipate + CoA + NAD+ <=> Glutaryl-CoA + CO2 + NADH + H+ (R01933, EC 1.2.1.-). Catalysed by dihydrolipoyl dehydrogenase: lpdA; 2-oxoglutarate dehydrogenase E2 component (dihydrolipoamide succinyltransferase): odhB, HNV11_10120.
  Malonyl-[acyl-carrier protein] + Hexadecanoyl-[acp] <=> 3-Oxostearoyl-[acp]. Hexadecanoyl-[acp] + Malonyl-[acyl-carrier protein] <=> 3-Oxostearoyl-[acp] + Acyl-carrier protein + CO2 (R07762, EC 2.3.1.179). Catalysed by 3-oxoacyl-[acyl-carrier-protein] synthase II: fabF.
  3-Oxostearoyl-[acp] <=> (3R)-3-Hydroxyoctadecanoyl-[acyl-carrier protein]. 3-Oxostearoyl-[acp] + NADPH + H+ <=> (3R)-3-Hydroxyoctadecanoyl-[acyl-carrier protein] + NADP+ (R07763, EC 1.1.1.100). Catalysed by 3-oxoacyl-[acyl-carrier protein] reductase: HNV11_00990, HNV11_02565, fabG.
  (2E)-Octadecenoyl-[acp] <=> Octadecanoyl-[acyl-carrier protein]. (2E)-Octadecenoyl-[acp] + NADH + H+ <=> Octadecanoyl-[acyl-carrier protein] + NAD+ (R07765, EC 1.3.1.9). Catalysed by enoyl-[acyl-carrier protein] reductase I: HNV11_22585.
  Retinol <=> Retinal. Retinol + NAD+ <=> Retinal + NADH + H+ (R02124, EC 1.1.1.1). Catalysed by S-(hydroxymethyl)glutathione dehydrogenase / alcohol dehydrogenase: HNV11_11205.
  Links beta-Carotene and Zeaxanthin. beta-Carotene + 4 Reduced ferredoxin + 2 H+ + 2 Oxygen <=> Zeaxanthin + 4 Oxidized ferredoxin + 2 H2O (R09747, EC 1.14.15.24). Catalysed by beta-carotene 3-hydroxylase: HNV11_21810.
  Acyl-carrier protein <=> Pantetheine 4'-phosphate. Acyl-carrier protein + H2O <=> Pantetheine 4'-phosphate + Apo-[acyl-carrier protein] (R01623, EC 3.1.4.14). Catalysed by acyl carrier protein phosphodiesterase: HNV11_11905.
  Acetoacetyl-CoA <=> Acetoacetate. ATP + Acetoacetate + CoA <=> AMP + Diphosphate + Acetoacetyl-CoA (R01357, EC 6.2.1.16). Catalysed by acetoacetyl-CoA synthetase: HNV11_03155.
  (S)-3-Hydroxybutanoyl-CoA <=> (R)-3-Hydroxybutanoyl-CoA (R03276, EC 5.1.2.3). Catalysed by 3-hydroxyacyl-CoA dehydrogenase / enoyl-CoA hydratase / 3-hydroxybutyryl-CoA epimerase: HNV11_01970.
  Episterol <=> 5,7,24(28)-Ergostatrienol. Episterol + 2 Ferrocytochrome b5 + Oxygen + 2 H+ <=> 5,7,24(28)-Ergostatrienol + 2 Ferricytochrome b5 + 2 H2O (R07505). Catalysed by Delta7-sterol 5-desaturase: HNV11_06130, HNV11_17455.
  Propanoyl-CoA <=> 2-Methylacetoacetyl-CoA. Propanoyl-CoA + Acetyl-CoA <=> CoA + 2-Methylacetoacetyl-CoA (R00927, EC 2.3.1.16). Catalysed by acetyl-CoA acyltransferase: HNV11_21065.
  2,5-Dichloro-4-oxohex-2-enedioate <=> 2,5-Dichloro-carboxymethylenebut-2-en-4-olide. 2,5-Dichloro-carboxymethylenebut-2-en-4-olide + H2O <=> 2,5-Dichloro-4-oxohex-2-enedioate (R06835, EC 3.1.1.45). Catalysed by carboxymethylenebutenolidase: HNV11_09015, HNV11_23225.
  L-Glutamate <=> L-Glutamine. L-Glutamine + H2O <=> L-Glutamate + Ammonia (R00256, EC 3.5.1.2, 6.3.5.5). Catalysed by carbamoyl-phosphate synthase large subunit: carB; carbamoyl-phosphate synthase small subunit: carA; phosphoribosylformylglycinamidine synthase subunit PurQ / glutaminase: purQ.
  2-Oxoglutaramate <=> 2-Oxoglutarate. 2-Oxoglutaramate + H2O <=> 2-Oxoglutarate + Ammonia (R00269, EC 3.5.1.3). Catalysed by omega-amidase: HNV11_23455.
  L-Glutamate <=> D-Glutamate (R00260, EC 5.1.1.3). Catalysed by glutamate racemase: murI (HNV11_08030).
  2-Oxoglutarate <=> L-Glutamate. 2 L-Glutamate + NADP+ <=> L-Glutamine + 2-Oxoglutarate + NADPH + H+ (R00114, EC 1.4.1.13). Catalysed by glutamate synthase (NADPH) small chain: HNV11_14555.
  L-Glutamate <=> (S)-1-Pyrroline-5-carboxylate. (S)-1-Pyrroline-5-carboxylate + NAD+ + 2 H2O <=> L-Glutamate + NADH + H+ (R00707, EC 1.2.1.88). Catalysed by 1-pyrroline-5-carboxylate dehydrogenase: pruA.
  (4R)-4-Hydroxy-2-oxoglutarate <=> L-erythro-4-Hydroxyglutamate. L-erythro-4-Hydroxyglutamate + 2-Oxoglutarate <=> (4R)-4-Hydroxy-2-oxoglutarate + L-Glutamate (R05052, EC 2.6.1.1). Catalysed by aspartate aminotransferase: HNV11_01085.
  L-erythro-4-Hydroxyglutamate <=> L-1-Pyrroline-3-hydroxy-5-carboxylate. L-1-Pyrroline-3-hydroxy-5-carboxylate + NAD+ + 2 H2O <=> L-erythro-4-Hydroxyglutamate + NADH + H+ (R04444, EC 1.2.1.88). Catalysed by 1-pyrroline-5-carboxylate dehydrogenase: pruA.
  L-erythro-4-Hydroxyglutamate <=> L-1-Pyrroline-3-hydroxy-5-carboxylate. L-1-Pyrroline-3-hydroxy-5-carboxylate + NADP+ + 2 H2O <=> L-erythro-4-Hydroxyglutamate + NADPH + H+ (R04445, EC 1.2.1.88). Catalysed by 1-pyrroline-5-carboxylate dehydrogenase: pruA.
  L-erythro-4-Hydroxyglutamate <=> L-4-Hydroxyglutamate semialdehyde. L-erythro-4-Hydroxyglutamate + NADH + H+ <=> L-4-Hydroxyglutamate semialdehyde + NAD+ + H2O (R05051, EC 1.2.1.88). Catalysed by 1-pyrroline-5-carboxylate dehydrogenase: pruA.
  Hydroxypyruvate <=> 2-Hydroxy-3-oxopropanoate (R01394, EC 5.3.1.22). Catalysed by hydroxypyruvate isomerase: HNV11_01650, HNV11_03700.
  Glycine <=> L-2-Amino-3-oxobutanoic acid. Acetyl-CoA + Glycine <=> CoA + L-2-Amino-3-oxobutanoic acid (R00371, EC 2.3.1.29). Catalysed by glycine C-acetyltransferase: HNV11_04955.
  Glycine <=> L-Threonine. L-Threonine <=> Glycine + Acetaldehyde (R00751, EC 4.1.2.48). Catalysed by threonine aldolase: HNV11_13020.
  alpha-Aminopropiononitrile <=> Alanine. alpha-Aminopropiononitrile + 2 H2O <=> Alanine + Ammonia (R03542, EC 3.5.5.1). Catalysed by nitrilase: HNV11_12045.
  gamma-Amino-gamma-cyanobutanoate <=> Glutamate. gamma-Amino-gamma-cyanobutanoate + 2 H2O <=> Glutamate + Ammonia (R01887, EC 3.5.5.1). Catalysed by nitrilase: HNV11_12045.
  Acetate <=> Acetyl adenylate. ATP + Acetate <=> Diphosphate + Acetyl adenylate (R00316, EC 6.2.1.1). Catalysed by acetyl-CoA synthetase: acs.
  Acetyl adenylate <=> Acetyl-CoA. Acetyl adenylate + CoA <=> AMP + Acetyl-CoA (R00236, EC 6.2.1.1). Catalysed by acetyl-CoA synthetase: acs.
  Acetaldehyde <=> Acetate. Acetaldehyde + NAD+ + H2O <=> Acetate + NADH + H+ (R00710, EC 1.2.1.3). Catalysed by aldehyde dehydrogenase (NAD+): HNV11_13980.
  Acetaldehyde <=> Acetate. Acetaldehyde + NADP+ + H2O <=> Acetate + NADPH + H+ (R00711, EC 1.2.1.-). Catalysed by aldehyde dehydrogenase: HNV11_14575.
  alpha-D-Ribose 1,2-cyclic phosphate 5-phosphate <=> D-Ribose 1,5-bisphosphate. alpha-D-Ribose 1,2-cyclic phosphate 5-phosphate + H2O <=> D-Ribose 1,5-bisphosphate (R10205, EC 3.1.4.55). Catalysed by phosphoribosyl 1,2-cyclic phosphate phosphodiesterase: HNV11_16105.
  Acetyl phosphate <=> Acetate. Acetyl phosphate + H2O <=> Acetate + Orthophosphate (R00317, EC 3.6.1.7). Catalysed by acylphosphatase: HNV11_21080.
  Pyruvate <=> Acetyl-CoA. Pyruvate + CoA + NAD+ <=> Acetyl-CoA + CO2 + NADH + H+ (R00209, EC 1.2.1.104). Catalysed by pyruvate dehydrogenase E1 component subunit alpha: pdhA (HNV11_23180); pyruvate dehydrogenase E1 component subunit beta: HNV11_23570; dihydrolipoyl dehydrogenase: lpdA; pyruvate dehydrogenase E2 component (dihydrolipoyllysine-residue acetyltransferase): HNV11_09275.
  Pyruvate <=> L-Cysteine. L-Cysteine + H2O <=> Hydrogen sulfide + Pyruvate + Ammonia (R00782, EC 4.4.1.1). Catalysed by cystathionine gamma-lyase: HNV11_22670.
  L-Cystine <=> Thiocysteine. L-Cystine + H2O <=> Pyruvate + Ammonia + Thiocysteine (R02408, EC 4.4.1.1). Catalysed by cystathionine gamma-lyase: HNV11_22670.
  L-Cysteate <=> 3-Sulfopyruvate. L-Cysteate + 2-Oxoglutarate <=> 3-Sulfopyruvate + L-Glutamate (R02433, EC 2.6.1.1). Catalysed by aspartate aminotransferase: HNV11_01085.
  D-Alanine <=> D-Alanyl-D-alanine. ATP + 2 D-Alanine <=> ADP + Orthophosphate + D-Alanyl-D-alanine (R01150, EC 6.3.2.4). Catalysed by D-alanine-D-alanine ligase: HNV11_06220.
  Pyruvate <=> Acetate. Pyruvate + Ubiquinone + H2O <=> Acetate + Ubiquinol + CO2 (R03145, EC 1.2.5.1). Catalysed by pyruvate dehydrogenase (quinone): HNV11_12685.
  3-Sulfinylpyruvate <=> 3-Sulfino-L-alanine. 3-Sulfino-L-alanine + 2-Oxoglutarate <=> 3-Sulfinylpyruvate + L-Glutamate (R02619, EC 2.6.1.1). Catalysed by aspartate aminotransferase: HNV11_01085.
  L-Cysteine + [Enzyme]-cysteine <=> [Enzyme]-S-sulfanylcysteine. [Enzyme]-cysteine + L-Cysteine <=> [Enzyme]-S-sulfanylcysteine + L-Alanine (R07460, EC 2.8.1.7). Catalysed by cysteine desulfurase: HNV11_05505, HNV11_09465.
  Mercaptopyruvate <=> L-Cysteine. L-Cysteine + 2-Oxoglutarate <=> Mercaptopyruvate + Glutamate (R00896, EC 2.6.1.1). Catalysed by aspartate aminotransferase: HNV11_01085.
  Phosphoenolpyruvate <=> Pyruvate. Nucleoside triphosphate + Pyruvate <=> NDP + Phosphoenolpyruvate (R02320, EC 2.7.1.40). Catalysed by pyruvate kinase: pyk.
  Oxaloacetate <=> L-Aspartate. L-Aspartate + H2O + Oxygen <=> Oxaloacetate + Ammonia + Hydrogen peroxide (R00357, EC 1.4.3.16). Catalysed by L-aspartate oxidase: nadB.
  Glyoxylate <=> Glycolate. Glycolate + NAD+ <=> Glyoxylate + NADH + H+ (R00717, EC 1.1.1.29). Catalysed by glycerate dehydrogenase: HNV11_22235.
  2-Oxoglutarate <=> Succinyl-CoA. 2-Oxoglutarate + CoA + NAD+ <=> Succinyl-CoA + CO2 + NADH + H+ (R08549, EC 1.2.1.105). Catalysed by 2-oxoglutarate dehydrogenase E1 component: HNV11_03765; dihydrolipoyl dehydrogenase: lpdA; 2-oxoglutarate dehydrogenase E2 component (dihydrolipoamide succinyltransferase): odhB, HNV11_10120.
  D-Glutamate <=> D-Glutamine. D-Glutamine + H2O <=> D-Glutamate + Ammonia (R01579, EC 3.5.1.2). Catalysed by phosphoribosylformylglycinamidine synthase subunit PurQ / glutaminase: purQ.
  Succinate semialdehyde <=> 2,4-Dihydroxyhept-2-enedioate. Succinate semialdehyde + Pyruvate <=> 2,4-Dihydroxyhept-2-enedioate (R01647, EC 4.1.2.52). Catalysed by 4-hydroxy-2-oxoheptanedioate aldolase: HNV11_15140.
  2-Hydroxy-6-oxoocta-2,4,7-trienoate <=> 3-Vinylcatechol. 3-Vinylcatechol + Oxygen <=> 2-Hydroxy-6-oxoocta-2,4,7-trienoate (R05404, EC 1.13.11.2). Catalysed by catechol 2,3-dioxygenase: HNV11_21515.
  2-Methylpropanoyl-CoA <=> 2-Methylprop-2-enoyl-CoA. 2-Methylpropanoyl-CoA + Acceptor <=> 2-Methylprop-2-enoyl-CoA + Reduced acceptor (R02661, EC 1.3.8.1, 1.3.8.7). Catalysed by butyryl-CoA dehydrogenase: HNV11_18985; acyl-CoA dehydrogenase: HNV11_21645.
  2-Methylprop-2-enoyl-CoA <=> (S)-3-Hydroxyisobutyryl-CoA. 2-Methylprop-2-enoyl-CoA + H2O <=> (S)-3-Hydroxyisobutyryl-CoA (R04224, EC 4.2.1.17). Catalysed by 3-hydroxyacyl-CoA dehydrogenase / enoyl-CoA hydratase / 3-hydroxybutyryl-CoA epimerase: HNV11_01970.
  (S)-Methylmalonate semialdehyde <=> Methylmalonate. (S)-Methylmalonate semialdehyde + NAD+ + H2O <=> Methylmalonate + NADH + H+ (R03869, EC 1.2.1.3). Catalysed by aldehyde dehydrogenase (NAD+): HNV11_13980.
  Phenylpyruvate <=> 2-Hydroxyphenylacetate. Phenylpyruvate + Oxygen <=> 2-Hydroxyphenylacetate + CO2 (R01372, EC 1.13.11.27). Catalysed by 4-hydroxyphenylpyruvate dioxygenase: hppD.
  2-Phenylacetamide <=> Phenylacetic acid. 2-Phenylacetamide + H2O <=> Phenylacetic acid + Ammonia (R02540, EC 3.5.1.4). Catalysed by amidase: HNV11_02160, HNV11_04340, HNV11_10460, HNV11_17515.
  L-Phenylalanine <=> L-Tyrosine. Tetrahydrobiopterin + L-Phenylalanine + Oxygen <=> Dihydrobiopterin + L-Tyrosine + H2O (R01795, EC 1.14.16.1). Catalysed by phenylalanine-4-hydroxylase: phhA (HNV11_19375).
  Mandelonitrile <=> Prunasin. Prunasin + H2O <=> Mandelonitrile + D-Glucose (R02558, EC 3.2.1.21). Catalysed by beta-glucosidase: HNV11_10780, HNV11_10945; beta-glucosidase: HNV11_06820.
  Prunasin <=> Amygdalin. Prunasin + D-Glucose <=> Amygdalin + H2O (R02985, EC 3.2.1.21). Catalysed by beta-glucosidase: HNV11_10780, HNV11_10945; beta-glucosidase: HNV11_06820.
  Isoquercitrin <=> Rutin. Rutin + H2O <=> Isoquercitrin + beta-L-Rhamnose (R13063, EC 3.2.1.40). Catalysed by alpha-L-rhamnosidase: HNV11_07020, HNV11_20320.
  Quercetin <=> Isoquercitrin. Isoquercitrin + H2O <=> Quercetin + beta-D-Glucose (R13065, EC 3.2.1.21). Catalysed by beta-glucosidase: HNV11_10780, HNV11_10945; beta-glucosidase: HNV11_06820.
  Itaconate <=> Itaconyl-CoA. ATP + Itaconate + CoA <=> ADP + Orthophosphate + Itaconyl-CoA (R02404, EC 6.2.1.5). Catalysed by succinyl-CoA synthetase alpha subunit: sucD; succinyl-CoA synthetase beta subunit: sucC.
  D-Ribulose 5-phosphate <=> D-Ribulose. ATP + D-Ribulose <=> ADP + D-Ribulose 5-phosphate (R01526, EC 2.7.1.16). Catalysed by L-ribulokinase: HNV11_18320.
  GTP <=> Guanosine 3'-diphosphate 5'-triphosphate. ATP + GTP <=> AMP + Guanosine 3'-diphosphate 5'-triphosphate (R00429, EC 2.7.6.5). Catalysed by GTP diphosphokinase / guanosine-3',5'-bis(diphosphate) 3'-diphosphatase: HNV11_09705.
  Guanosine 3'-diphosphate 5'-triphosphate <=> Guanosine 3',5'-bis(diphosphate). Guanosine 3'-diphosphate 5'-triphosphate + H2O <=> Guanosine 3',5'-bis(diphosphate) + Orthophosphate (R03409, EC 3.6.1.11, 3.6.1.40). Catalysed by exopolyphosphatase / guanosine-5'-triphosphate,3'-diphosphate pyrophosphatase: HNV11_03820, HNV11_17715.
  Guanosine 3',5'-bis(diphosphate) <=> GDP. Guanosine 3',5'-bis(diphosphate) + H2O <=> GDP + Diphosphate (R00336, EC 3.1.7.2). Catalysed by GTP diphosphokinase / guanosine-3',5'-bis(diphosphate) 3'-diphosphatase: HNV11_09705.
  GDP <=> GTP. GTP + Pyruvate <=> GDP + Phosphoenolpyruvate (R00430, EC 2.7.1.40). Catalysed by pyruvate kinase: pyk.
  GTP <=> 3',5'-Cyclic GMP. GTP <=> 3',5'-Cyclic GMP + Diphosphate (R00434, EC 4.6.1.1). Catalysed by adenylate cyclase: HNV11_12770.
  Guanine <=> GMP. GMP + Diphosphate <=> Guanine + 5-Phospho-alpha-D-ribose 1-diphosphate (R01229, EC 2.4.2.8). Catalysed by hypoxanthine phosphoribosyltransferase: hpt (HNV11_22100).
  Xanthine <=> Xanthosine 5'-phosphate. Xanthosine 5'-phosphate + Diphosphate <=> Xanthine + 5-Phospho-alpha-D-ribose 1-diphosphate (R02142, EC 2.4.2.8). Catalysed by hypoxanthine phosphoribosyltransferase: hpt.
  Xanthosine 5'-phosphate <=> Xanthosine. Xanthosine 5'-phosphate + H2O <=> Xanthosine + Orthophosphate (R02719, EC 3.1.3.5). Catalysed by 5'-nucleotidase: HNV11_10105, HNV11_18020; 5'/3'-nucleotidase: surE.
  dGTP <=> dGMP. dGTP + H2O <=> dGMP + Diphosphate (R01855, EC 3.6.1.-). Catalysed by XTP/dITP diphosphohydrolase: rdgB (HNV11_00610).
  Deoxyguanosine <=> dGMP. dGMP + H2O <=> Deoxyguanosine + Orthophosphate (R01968, EC 3.1.3.5). Catalysed by 5'-nucleotidase: HNV11_10105, HNV11_18020; 5'/3'-nucleotidase: surE.
  Dihydrofolate <=> Folate. Dihydrofolate + NAD+ <=> Folate + NADH + H+ (R02235, EC 1.5.1.3). Catalysed by dihydrofolate reductase: HNV11_05110.
  Folate <=> Tetrahydrofolate. Tetrahydrofolate + 2 NAD+ <=> Folate + 2 NADH + 2 H+ (R00937, EC 1.5.1.3). Catalysed by dihydrofolate reductase: HNV11_05110.
  Tetrahydrofolate <=> 10-Formyltetrahydrofolate. 10-Formyltetrahydrofolate + H2O <=> Formate + Tetrahydrofolate (R00944, EC 3.5.1.10). Catalysed by formyltetrahydrofolate deformylase: purU (HNV11_21830).
  Folinic acid <=> 5,10-Methenyltetrahydrofolate. ATP + Folinic acid + H+ <=> ADP + Orthophosphate + 5,10-Methenyltetrahydrofolate (R02301, EC 6.3.3.2). Catalysed by 5-formyltetrahydrofolate cyclo-ligase: HNV11_22140.
  Tetrahydrofolate <=> 10-Formyltetrahydrofolate. L-Methionyl-tRNA + 10-Formyltetrahydrofolate <=> Tetrahydrofolate + N-Formylmethionyl-tRNA (R03940, EC 2.1.2.9). Catalysed by methionyl-tRNA formyltransferase: HNV11_15800.
  Tetrahydrofolate <=> 5,10-Methenyltetrahydrofolate. 5'-Phosphoribosylglycinamide + 5,10-Methenyltetrahydrofolate + H2O <=> 5'-Phosphoribosyl-N-formylglycinamide + Tetrahydrofolate (R04326, EC 2.1.2.2). Catalysed by phosphoribosylglycinamide formyltransferase 1: purN.
  Folate <=> Tetrahydrofolate. Tetrahydrofolate + 2 NADP+ <=> Folate + 2 NADPH + 2 H+ (R00940, EC 1.5.1.3). Catalysed by dihydrofolate reductase: HNV11_05110.
  Dihydrofolate <=> Folate. Dihydrofolate + NADP+ <=> Folate + NADPH + H+ (R02236, EC 1.5.1.3). Catalysed by dihydrofolate reductase: HNV11_05110.
  L-Methionine <=> Methanethiol. O-Acetyl-L-homoserine + Methanethiol <=> L-Methionine + Acetate (R00651, EC 2.5.1.49). Catalysed by O-acetylhomoserine (thiol)-lyase: HNV11_03890.
  Sulfite <=> Sulfate. Sulfite + H2O + 2 Ferricytochrome c <=> Sulfate + 2 Ferrocytochrome c + 2 H+ (R00528, EC 1.8.2.1). Catalysed by sulfite dehydrogenase (cytochrome) subunit A: HNV11_09685.
  AMP <=> Adenine. AMP + H2O <=> Adenine + D-Ribose 5-phosphate (R00182, EC 3.2.2.4). Catalysed by AMP nucleosidase: HNV11_04755.
  Adenosine <=> Adenine. Adenosine + Orthophosphate <=> Adenine + alpha-D-Ribose 1-phosphate (R01561, EC 2.4.2.1). Catalysed by purine-nucleoside/S-methyl-5'-thioadenosine phosphorylase / adenosine deaminase: pgeF.
  ATP <=> 3',5'-Cyclic AMP. ATP <=> 3',5'-Cyclic AMP + Diphosphate (R00089, EC 4.6.1.1). Catalysed by adenylate cyclase: HNV11_12770.
  3',5'-Cyclic AMP <=> AMP. 3',5'-Cyclic AMP + H2O <=> AMP (R00191, EC 3.1.4.53). Catalysed by 3',5'-cyclic-AMP phosphodiesterase: HNV11_07490, HNV11_17615.
  dATP <=> dADP. dATP + Pyruvate <=> dADP + Phosphoenolpyruvate (R01138, EC 2.7.1.40). Catalysed by pyruvate kinase: pyk.
  dADP <=> dAMP. ATP + dAMP <=> ADP + dADP (R01547, EC 2.7.4.3). Catalysed by adenylate kinase: HNV11_20995.
  dAMP <=> Deoxyadenosine. dAMP + H2O <=> Deoxyadenosine + Orthophosphate (R02088, EC 3.1.3.5). Catalysed by 5'-nucleotidase: HNV11_10105, HNV11_18020; 5'/3'-nucleotidase: surE.
  dAMP <=> Deoxyadenosine. ATP + Deoxyadenosine <=> ADP + dAMP (R02089, EC 2.7.1.76). Catalysed by deoxyadenosine/deoxycytidine kinase: HNV11_11390.
  L-Methionine <=> L-Methionine S-oxide. L-Methionine + Thioredoxin disulfide + H2O <=> L-Methionine S-oxide + Thioredoxin (R02025, EC 1.8.4.14). Catalysed by L-methionine (R)-S-oxide reductase: HNV11_22420.
  Cob(I)yrinate a,c diamide <=> Adenosyl cobyrinate a,c diamide. Cob(I)yrinate a,c diamide + ATP <=> Adenosyl cobyrinate a,c diamide + Triphosphate (R05220, EC 2.5.1.17). Catalysed by cob(I)alamin adenosyltransferase: HNV11_16920.
  Hypoxanthine <=> Adenine. Adenine + H2O <=> Hypoxanthine + Ammonia (R01244, EC 3.5.4.2). Catalysed by adenine deaminase: ade (HNV11_04400).
  IMP <=> Hypoxanthine. IMP + Diphosphate <=> Hypoxanthine + 5-Phospho-alpha-D-ribose 1-diphosphate (R01132, EC 2.4.2.8). Catalysed by hypoxanthine phosphoribosyltransferase: hpt.
  Dimethylallyl diphosphate <=> tRNA containing 6-isopentenyladenosine. Dimethylallyl diphosphate + tRNA adenine <=> Diphosphate + tRNA containing 6-isopentenyladenosine (R01122, EC 2.5.1.75). Catalysed by tRNA dimethylallyltransferase: miaA (HNV11_05280).
  3-Methyl-2-oxobutanoic acid <=> L-Valine. L-Valine + Pyruvate <=> 3-Methyl-2-oxobutanoic acid + L-Alanine (R01215, EC 2.6.1.66). Catalysed by alanine-synthesizing transaminase: HNV11_14115.
  alpha-D-Glucose <=> D-Fructose (R00878, EC 5.3.1.5). Catalysed by xylose isomerase: xylA (HNV11_01395).
  D-Fructose <=> D-Fructose 6-phosphate. ATP + D-Fructose <=> ADP + D-Fructose 6-phosphate (R00760, EC 2.7.1.4). Catalysed by fructokinase: HNV11_13600, HNV11_14055, HNV11_16950.
  D-Fructose 1-phosphate <=> Glycerone phosphate. D-Fructose 1-phosphate <=> Glycerone phosphate + D-Glyceraldehyde (R02568, EC 4.1.2.13). Catalysed by fructose-bisphosphate aldolase, class II: fbaA.
  alpha-D-Glucose <=> beta-D-Glucose (R01602, EC 5.1.3.3). Catalysed by aldose 1-epimerase: HNV11_05955, HNV11_06000, HNV11_13655, HNV11_18295.
  beta-D-Glucose <=> beta-D-Glucose 6-phosphate. ATP + beta-D-Glucose <=> ADP + beta-D-Glucose 6-phosphate (R01600, EC 2.7.1.2). Catalysed by glucokinase: HNV11_03730, HNV11_15670, HNV11_23625.
  alpha-D-Glucose <=> Dextrin. Dextrin + H2O <=> D-Glucose + Dextrin (R01791, EC 3.2.1.10, 3.2.1.3). Catalysed by oligo-1,6-glucosidase: HNV11_05045; glucan 1,4-alpha-glucosidase: HNV11_11340.
  CTP <=> CMP. CTP + H2O <=> CMP + Diphosphate (R00515, EC 3.6.1.-). Catalysed by nucleoside triphosphate pyrophosphatase: maf (HNV11_04725).
  CMP <=> Cytidine. CMP + H2O <=> Cytidine + Orthophosphate (R00511, EC 3.1.3.5). Catalysed by 5'-nucleotidase: HNV11_10105, HNV11_18020; 5'/3'-nucleotidase: surE.
  Uracil <=> Cytosine. Cytosine + H2O <=> Uracil + Ammonia (R00974, EC 3.5.4.1). Catalysed by cytosine/creatinine deaminase: HNV11_21325.
  CMP <=> Cytidine. ATP + Cytidine <=> ADP + CMP (R00513, EC 2.7.1.48). Catalysed by uridine kinase: udk (HNV11_00040).
  CMP <=> Cytidine. UTP + Cytidine <=> UDP + CMP (R00516). Catalysed by uridine kinase: udk.
  CMP <=> Cytidine. GTP + Cytidine <=> GDP + CMP (R00517, EC 2.7.1.48). Catalysed by uridine kinase: udk.
  CMP <=> Cytidine. dATP + Cytidine <=> dADP + CMP (R01548). Catalysed by uridine kinase: udk.
  CMP <=> Cytidine. dGTP + Cytidine <=> dGDP + CMP (R02091). Catalysed by uridine kinase: udk.
  CMP <=> Cytidine. dCTP + Cytidine <=> dCDP + CMP (R02371). Catalysed by uridine kinase: udk.
  CMP <=> Cytidine. dUTP + Cytidine <=> dUDP + CMP (R02372). Catalysed by uridine kinase: udk.
  CDP <=> CMP. ATP + CMP <=> ADP + CDP (R00512, EC 2.7.4.25). Catalysed by CMP/dCMP kinase: HNV11_19100.
  dUMP <=> dCMP. dCMP + H2O <=> dUMP + Ammonia (R01663, EC 3.5.4.12). Catalysed by dCMP deaminase: HNV11_11900.
  L-Serine <=> Dehydroalanine. L-Serine <=> Dehydroalanine + H2O (R00590, EC 4.3.1.17). Catalysed by L-serine dehydratase: HNV11_08325.
  L-Serine <=> L-Cysteine. L-Serine + Hydrogen sulfide <=> L-Cysteine + H2O (R00891, EC 4.2.1.22). Catalysed by cystathionine beta-synthase: HNV11_02650.
  L-Serine <=> 5,10-Methylenetetrahydromethanopterin. L-Serine + 5,6,7,8-Tetrahydromethanopterin <=> 5,10-Methylenetetrahydromethanopterin + Glycine + H2O (R09099, EC 2.1.2.1). Catalysed by glycine hydroxymethyltransferase: HNV11_20465.
  Chitin <=> N-Acetyl-D-glucosamine. Chitin + H2O <=> N-Acetyl-D-glucosamine + Chitin (R01206, EC 3.2.1.14). Catalysed by chitinase: HNV11_07600.
  N-Acetyl-D-glucosamine <=> N-Acetyl-D-mannosamine (R01207, EC 5.1.3.8). Catalysed by N-acylglucosamine 2-epimerase: HNV11_22465.
  Chitin <=> Chitobiose. Chitin + H2O <=> Chitobiose + Chitin (R02334, EC 3.2.1.14). Catalysed by chitinase: HNV11_07600.
  Chitobiose <=> N-Acetyl-D-glucosamine. Chitobiose + H2O <=> 2 N-Acetyl-D-glucosamine (R00022, EC 3.2.1.52). Catalysed by beta-N-acetylhexosaminidase: HNV11_04255, HNV11_22200; hexosaminidase: HNV11_03610, HNV11_19630.
  Uroporphyrinogen I <=> Coproporphyrinogen I. Uroporphyrinogen I <=> Coproporphyrinogen I + 4 CO2 (R04972, EC 4.1.1.37). Catalysed by uroporphyrinogen decarboxylase: hemE.
  Protoporphyrin <=> Magnesium protoporphyrin. ATP + Protoporphyrin + Magnesium cation + H2O <=> ADP + Orthophosphate + Magnesium protoporphyrin + 2 H+ (R03877, EC 6.6.1.1). Catalysed by magnesium chelatase subunit I: HNV11_04650.
  Heme <=> Heme O. Heme + H2O + trans,trans-Farnesyl diphosphate <=> Heme O + Diphosphate (R07411, EC 2.5.1.141). Catalysed by heme o synthase: cyoE (HNV11_21950).
  Heme O <=> Heme A. Heme O + H2O + 2 Acceptor <=> Heme A + 2 Reduced acceptor (R07412, EC 1.17.99.9). Catalysed by heme a synthase: HNV11_21955.
  L-Proline <=> Hydroxyproline. L-Proline + 2-Oxoglutarate + Oxygen <=> Hydroxyproline + Succinate + CO2 (R01252, EC 1.14.11.2). Catalysed by prolyl 4-hydroxylase: HNV11_04615.
  Hydroxyproline <=> L-1-Pyrroline-3-hydroxy-5-carboxylate. Hydroxyproline + NAD+ <=> L-1-Pyrroline-3-hydroxy-5-carboxylate + NADH + H+ (R03291, EC 1.5.1.2). Catalysed by pyrroline-5-carboxylate reductase: HNV11_00145.
  Hydroxyproline <=> L-1-Pyrroline-3-hydroxy-5-carboxylate. Hydroxyproline + NADP+ <=> L-1-Pyrroline-3-hydroxy-5-carboxylate + NADPH + H+ (R03293, EC 1.5.1.2). Catalysed by pyrroline-5-carboxylate reductase: HNV11_00145.
  alpha-D-Ribose 1-phosphate <=> D-Ribose 5-phosphate (R01057, EC 5.4.2.2). Catalysed by phosphoglucomutase: HNV11_06210.
  UMP <=> UTP. UTP + H2O <=> UMP + Diphosphate (R00662, EC 3.6.1.-). Catalysed by nucleoside triphosphate pyrophosphatase: maf.
  UMP <=> Uridine. UMP + H2O <=> Uridine + Orthophosphate (R00963, EC 3.1.3.5). Catalysed by 5'-nucleotidase: HNV11_10105, HNV11_18020; 5'/3'-nucleotidase: surE.
  UMP <=> Uracil. UMP + Diphosphate <=> Uracil + 5-Phospho-alpha-D-ribose 1-diphosphate (R00966, EC 2.4.2.9). Catalysed by uracil phosphoribosyltransferase: upp (HNV11_00665); pyrimidine operon attenuation protein / uracil phosphoribosyltransferase: pyrR (HNV11_05760), HNV11_18455.
  UMP <=> Uridine. UTP + Uridine <=> UDP + UMP (R00967). Catalysed by uridine kinase: udk.
  UMP <=> Uridine. GTP + Uridine <=> GDP + UMP (R00968, EC 2.7.1.48). Catalysed by uridine kinase: udk.
  UMP <=> Uridine. ITP + Uridine <=> IDP + UMP (R00970). Catalysed by uridine kinase: udk.
  UMP <=> Uridine. dGTP + Uridine <=> dGDP + UMP (R01880). Catalysed by uridine kinase: udk.
  UMP <=> Uridine. dTTP + Uridine <=> dTDP + UMP (R02097). Catalysed by uridine kinase: udk.
  UMP <=> Uridine. dCTP + Uridine <=> dCDP + UMP (R02327). Catalysed by uridine kinase: udk.
  UMP <=> Uridine. dUTP + Uridine <=> dUDP + UMP (R02332). Catalysed by uridine kinase: udk.
  Thiamin diphosphate <=> Thiamin monophosphate. Thiamin diphosphate + H2O <=> Thiamin monophosphate + Orthophosphate (R00615, EC 3.6.1.-). Catalysed by ribosome biogenesis GTPase / thiamine phosphate phosphatase: rsgA.
  Thiamin diphosphate <=> Thiamin triphosphate. Thiamin diphosphate + ADP <=> Thiamin triphosphate + AMP (R11319, EC 2.7.4.3). Catalysed by adenylate kinase: HNV11_20995.
  Inositol 1-phosphate <=> myo-Inositol. Inositol 1-phosphate + H2O <=> myo-Inositol + Orthophosphate (R01185, EC 3.1.3.25). Catalysed by myo-inositol-1(or 4)-monophosphatase: HNV11_12910.
  myo-Inositol <=> 2,4,6/3,5-Pentahydroxycyclohexanone. myo-Inositol + NAD+ <=> 2,4,6/3,5-Pentahydroxycyclohexanone + NADH + H+ (R01183, EC 1.1.1.18). Catalysed by myo-inositol 2-dehydrogenase / D-chiro-inositol 1-dehydrogenase: HNV11_20885.
  2,4,6/3,5-Pentahydroxycyclohexanone <=> 3D-3,5/4-Trihydroxycyclohexane-1,2-dione. 2,4,6/3,5-Pentahydroxycyclohexanone <=> 3D-3,5/4-Trihydroxycyclohexane-1,2-dione + H2O (R02782, EC 4.2.1.44). Catalysed by inosose dehydratase: HNV11_04225, HNV11_07655, HNV11_11405, HNV11_15035.
  2-Polyprenyl-6-methoxy-1,4-benzoquinone <=> 2-Polyprenyl-3-methyl-6-methoxy-1,4-benzoquinone. 2-Polyprenyl-6-methoxy-1,4-benzoquinone + S-Adenosyl-L-methionine <=> 2-Polyprenyl-3-methyl-6-methoxy-1,4-benzoquinone + S-Adenosyl-L-homocysteine (R08774). Catalysed by demethylmenaquinone methyltransferase / 2-methoxy-6-polyprenyl-1,4-benzoquinol methylase: ubiE.
  Links Ubiquinol and Ubiquinone. 2 Ubiquinol + Oxygen + 4 H+ <=> 2 Ubiquinone + 2 H2O + 4 H+ (R11325, EC 7.1.1.7). Catalysed by cytochrome bd ubiquinol oxidase subunit I: HNV11_01865; cytochrome bd ubiquinol oxidase subunit II: cydB (HNV11_01860).
  meso-2,6-Diaminoheptanedioate <=> UDP-N-acetylmuramoyl-L-alanyl-gamma-D-glutamyl-meso-2,6-diaminopimelate. ATP + UDP-N-acetylmuramoyl-L-alanyl-D-glutamate + meso-2,6-Diaminoheptanedioate <=> ADP + Orthophosphate + UDP-N-acetylmuramoyl-L-alanyl-gamma-D-glutamyl-meso-2,6-diaminopimelate (R02788, EC 6.3.2.13). Catalysed by UDP-N-acetylmuramoyl-L-alanyl-D-glutamate--2,6-diaminopimelate ligase: HNV11_01280.
  UDP-N-acetylmuramoyl-L-alanyl-gamma-D-glutamyl-meso-2,6-diaminopimelate <=> UDP-N-acetylmuramoyl-L-alanyl-D-glutamyl-6-carboxy-L-lysyl-D-alanyl-D-alanine. ATP + UDP-N-acetylmuramoyl-L-alanyl-gamma-D-glutamyl-meso-2,6-diaminopimelate + D-Alanyl-D-alanine <=> ADP + Orthophosphate + UDP-N-acetylmuramoyl-L-alanyl-D-glutamyl-6-carboxy-L-lysyl-D-alanyl-D-alanine (R04617, EC 6.3.2.10). Catalysed by UDP-N-acetylmuramoyl-tripeptide--D-alanyl-D-alanine ligase: HNV11_17985.
  UDP-N-acetylmuramoyl-L-alanyl-D-glutamyl-6-carboxy-L-lysyl-D-alanyl-D-alanine <=> Undecaprenyl-diphospho-N-acetylmuramoyl-L-alanyl-D-glutamyl-meso-2,6-diaminopimeloyl-D-alanyl-D-alanine. UDP-N-acetylmuramoyl-L-alanyl-D-glutamyl-6-carboxy-L-lysyl-D-alanyl-D-alanine + di-trans,poly-cis-Undecaprenyl phosphate <=> UMP + Undecaprenyl-diphospho-N-acetylmuramoyl-L-alanyl-D-glutamyl-meso-2,6-diaminopimeloyl-D-alanyl-D-alanine (R05630, EC 2.7.8.13). Catalysed by phospho-N-acetylmuramoyl-pentapeptide-transferase: HNV11_01285.
